Lysine biosynthesis in Hungatella hathewayi
Subsystem of 154046.0 (lanl/friendlyNets), a genome-scale metabolic model of Hungatella hathewayi. It holds 14 reactions and 10 genes.
The model file names no subsystems; reactions are grouped by the subsystem or pathway that their identifiers have in BiGG, VMH, KEGG or MetaCyc, so a group may be only a fragment of its pathway.

reaction | equation | compartment | EC | gene rule | PMID
L-aspartate-4-semialdehyde hydro-lyase [adding pyruvate and cyclizing; (2S,4S)-4-hydroxy-2,3,4,5-tetrahydrodipicolinate-forming] | Pyruvate + L-Aspartate4-semialdehyde ⇌ (2S,4S)-4-Hydroxy-2,3,4,5-tetrahydrodipicolinate + H2O + H+ | cytosol | 4.3.3.7 | dapA or dapA or dapA or NQ487_RS30335 or NQ487_RS23180 | -
2,3,4,5-tetrahydrodipicolinate:NADP+ 4-oxidoreductase | H2O + NADP + tetrahydrodipicolinate ⇌ NADPH + H+ + (2S,4S)-4-Hydroxy-2,3,4,5-tetrahydrodipicolinate | cytosol | - | dapB | -
2,3,4,5-tetrahydrodipicolinate:NAD+ 4-oxidoreductase | H2O + NAD + tetrahydrodipicolinate ⇌ NADH + H+ + (2S,4S)-4-Hydroxy-2,3,4,5-tetrahydrodipicolinate | cytosol | 1.17.1.8 | dapB | -
LL-2,6-Diaminoheptanedioate 2-epimerase | LL-2,6-Diaminopimelate ⇌ meso-2,6-Diaminopimelate | cytosol | 5.1.1.7 | dapF or dapF | -
UDP-N-acetylmuramoyl-L-alanyl-D-glutamate:(L)-meso-2,6-diaminoheptanedioate gamma-ligase (ADP-forming) | UDP-N-acetylmuramoyl-L-alanyl-D-glutamate + ATP + meso-2,6-Diaminopimelate → UDP-N-acetylmuramoyl-L-alanyl-D-gamma-glutamyl-meso-2-6-diaminopimelate + ADP + Phosphate + H+ | cytosol | 6.3.2.13 | NQ487_RS15525 | -
UDP-N-acetylmuramoyl-L-alanyl-D-glutamyl-meso-2,6-diaminoheptanedioate:D-alanyl-D-alanine ligase(ADP-forming) | ATP + Ala-Ala + UDP-N-acetylmuramoyl-L-alanyl-D-gamma-glutamyl-meso-2-6-diaminopimelate → ADP + Phosphate + H+ + UDP-N-acetylmuramoyl-L-alanyl-D-glutamyl-6-carboxy-L-lysyl-D-alanyl- D-alanine | cytosol | 6.3.2.10, 6.3.2.15 | NQ487_RS15520 | -
meso-2,6-diaminoheptanedioate:NADP+ oxidoreductase (deaminating) | H2O + NADP + meso-2,6-Diaminopimelate ⇌ L-2-Amino-6-oxopimelate + NADPH + NH3 + H+ | cytosol | 1.4.1.16 | NQ487_RS01440 | -
rxn03012 | L-2-Amino-6-oxopimelate → H2O + H+ + tetrahydrodipicolinate | cytosol | 3.5.99.- | - | -
2,3,4,5-Tetrahydrodipicolinate:NADP+ oxidoreductase | NADP + tetrahydrodipicolinate ⇌ NADPH + H+ + Dihydrodipicolinate | cytosol | 1.3.1.26 | dapB | -
Acetyl-CoA:L-2,3,4,5-tetrahydrodipicolinate N2-acetyltransferase | H2O + Acetyl-CoA + tetrahydrodipicolinate → CoA + L-2-Acetamido-6-oxopimelate | cytosol | 2.3.1.89 | - | -
Acetyl-L,L-diaminopimelate aminotransferase | L-2-Acetamido-6-oxopimelate + L-Glutamate → N-acetyl-LL-2,6-diaminopimelate + 2-Oxoglutarate | cytosol | 2.6.1.- | - | -
LL-2,6-diaminoheptanedioate:2-oxoglutarate aminotransferase | 2-Oxoglutarate + LL-2,6-Diaminopimelate → tetrahydrodipicolinate + H2O + L-Glutamate + H+ | cytosol | 2.6.1.83 | NQ487_RS10355 | -
N6-Acetyl-LL-2,6-diaminoheptanedioate amidohydrolase | H2O + N-acetyl-LL-2,6-diaminopimelate → Acetate + LL-2,6-Diaminopimelate | cytosol | 3.5.1.47 | - | -
meso-2,6-diaminoheptanedioate carboxy-lyase (L-lysine-forming) | H+ + meso-2,6-Diaminopimelate → CO2 + L-Lysine | cytosol | 4.1.1.20 | NQ487_RS04840 | -

Genes: dapF, NQ487_RS15525, NQ487_RS01440, NQ487_RS04840, NQ487_RS10355, NQ487_RS15520, dapB, dapA, NQ487_RS30335, NQ487_RS23180